One subsystem of 36839.0 (lanl/friendlyNets), a genome-scale metabolic model of Clostridium felsineum: 5 reactions and 6 genes.
The model file names no subsystems; reactions are grouped by the subsystem or pathway that their identifiers have in BiGG, VMH, KEGG or MetaCyc, so a group may be only a fragment of its pathway.

reaction | equation | compartment | EC | gene rule | PMID
L-Lysine 2,3-aminomutase | L-Lysine ⇌ L-beta-Lysine | cytosol | 5.4.3.2 | WP_077852918.1 | -
(3S)-3,6-Diaminohexanoate 5,6-aminomutase | L-beta-Lysine ⇌ (3S,5S)-3,5-Diaminocaproate | cytosol | 5.4.3.3 | WP_077852914.1 or WP_077852915.1 | -
Butanoyl-CoA:acetoacetate CoA-transferase | Butyryl-CoA + Acetoacetate ⇌ Butyrate + Acetoacetyl-CoA | cytosol | 2.8.3.9 | WP_077851565.1 or WP_077851566.1 | -
5-Aminopentanamide amidohydrolase | 5-Aminopentanamide + H2O → 5-Aminopentanoate + NH3 | cytosol | 3.5.1.30 | WP_077852984.1 | -
6-Amino-2-oxohexanoate cyclation | 2-Oxo-6-aminocaproate → delta1-Piperideine-2-carboxylate + H2O + H+ | cytosol | - | - | -

Genes: WP_077852918.1, WP_077851565.1, WP_077851566.1, WP_077852914.1, WP_077852915.1, WP_077852984.1

Subsystem: Lysine degradation